AGORA2 Bacillus mycoides BHP: Beta-alanine metabolism
Organism: Bacillus mycoides BHP
4 reactions and 4 genes.

1. Aminobutyraldehyde Dehydrogenase (ABUTD), EC 1.2.1.-, 1.2.1.19, 1.2.1.3
   4-Aminobutanal + H2O + NAD+ -> 4-Aminobutanoate + 2 H+ + NADH  (cytosol)
   Genes: Bacillus_mycoides_BHP__.RAST.CDS.629 or Bacillus_mycoides_BHP__.RAST.CDS.3615 or Bacillus_mycoides_BHP__.RAST.CDS.3928

2. 4-Aminobutyraldehyde:nad[c]+ oxidoreductase (ABUTR), EC 1.2.1.3
   4-Aminobutanal + H2O + NADP+ <-> 4-Aminobutanoate + 2 H+ + NADPH  (cytosol)
   Genes: Bacillus_mycoides_BHP__.RAST.CDS.629 or Bacillus_mycoides_BHP__.RAST.CDS.3615 or Bacillus_mycoides_BHP__.RAST.CDS.3928

3. Aspartate 1-Decarboxylase (ASP1DC), EC 4.1.1.11, 4.1.1.15
   L-aspartate + H+ -> beta-alanine + CO2  (cytosol)
   Genes: Bacillus_mycoides_BHP__.RAST.CDS.4191

4. Beta-Aminopropion Aldehyde:NAD+ Oxidoreductase (BAMPPALDOX)
   beta-Aminopropion aldehyde + H2O + NAD+ -> beta-alanine + 2 H+ + NADH  (cytosol)
   Genes: Bacillus_mycoides_BHP__.RAST.CDS.3615 or Bacillus_mycoides_BHP__.RAST.CDS.629 or Bacillus_mycoides_BHP__.RAST.CDS.3928